EMBL GEMs Ruminococcus albus 7 DSM 20455: Methylglyoxal Metabolism
Organism: Ruminococcus albus 7 DSM 20455
4 reactions and 7 genes.
The model file names no subsystems; reactions are grouped by the subsystem or pathway that their identifiers have in BiGG, VMH, KEGG or MetaCyc, so a group may be only a fragment of its pathway.

1. Methylglyoxal synthase, EC 4.2.3.3
   Dihydroxyacetone phosphate => Methylglyoxal + Phosphate  (cytosol)
   Genes: WP_013497214.1 or WP_013499745.1 (can also be spontaneous)

2. Aldose reductase (methylglyoxal), EC 1.1.1.-
   H+ + Methylglyoxal + NADPH => Acetol + NADP+  (cytosol)
   Genes: WP_013497518.1 or WP_013498242.1 or WP_013498937.1

3. Lactoylglutathione lyase, EC 4.4.1.5
   Reduced glutathione + Methylglyoxal => (R)-S-Lactoylglutathione  (cytosol)
   Genes: WP_013499078.1

4. Hydroxyacylglutathione hydrolase, EC 3.1.2.6
   H2O + (R)-S-Lactoylglutathione => Reduced glutathione + H+ + D-Lactate  (cytosol)
   Genes: WP_013498334.1